miCZ_H (jdtibochab/sensitivityAnalysis): Transport, extracellular
Organism: an organism or community that the file does not name
69 reactions and 23 genes.

- 5-Fluorouracil [extracellular] <=> 5-Fluorouracil [cytoplasm]. nucleobase transport, fluorouracil (extracellular), encoded by maker_Scaffold_5-augustus-gene-0.195. Monosaccharide carrier transporters present in Chlorella vulgaris
- 5-Formyltetrahydrofolate [extracellular] + H+ [extracellular] <=> 5-Formyltetrahydrofolate [cytoplasm] + H+ [cytoplasm]. 5-Formyltetrahydrofolate uptake carrier, plasma membrane, no gene assigned. The one carbon metabolites are involve in different pathways, the FBT ans FOLT1 transporters had been described in plant ans E. coli
- 6-Mercaptopurine [extracellular] <=> 6-Mercaptopurine [cytoplasm]. nucleobase transport, 6-mercaptopurine (extracellular), encoded by maker_Scaffold_5-augustus-gene-0.195. Monosaccharide carrier transporters present in Chlorella vulgaris
- Acetate [extracellular] <=> Acetate [cytoplasm]. acetate transport in via proton symport, no gene assigned. The transport of acetate into the cell is assumed based on different publications about Chlorella vulgaris growth on acetate
- Adenine [extracellular] <=> Adenine [cytoplasm]. adenine transport via diffusion, no gene assigned.
- acetamide [extracellular] <=> acetamide [cytoplasm]. acetamide transport, extracellular, no gene assigned. Monosaccharide carrier transporters present in Chlorella vulgaris
- Allantoin [extracellular] <=> Allantoin [cytoplasm]. allantoin transport via diffusion, no gene assigned. Monosaccharide carrier transporters present in Chlorella vulgaris
- Allantoate [extracellular] <=> Allantoate [cytoplasm]. allantoate transport via diffusion, no gene assigned. Monosaccharide carrier transporters present in Chlorella vulgaris
- L-Arginine [extracellular] <=> L-Arginine [cytoplasm]. arginine transport, extracellular, no gene assigned. The amino acid transport systems are induced by glucose after 25 h
- Citalopram [extracellular] <=> Citalopram [cytoplasm]. citalopram transport (extracellular), no gene assigned.
- CO2 [extracellular] <=> CO2 [cytoplasm]. CO2 transport, extracellular, no gene assigned. CO2 crosses the cytoplasmic membrane as well as the chloroplast envelope of C. vulgaris is free CO2, and that free CO2 in the suspending medium is mostly transported to the stroma by simple diffusion.
- H+ [cytoplasm] + D-Lactate [cytoplasm] => H+ [extracellular] + D-Lactate [extracellular]. D-lactate transport out via proton symport, no gene assigned.
- Ethanol [cytoplasm] => Ethanol [extracellular]. ethanol transport output via diffusion, no gene assigned.
- Fe2+ [extracellular] + GTP [cytoplasm] + H2O [cytoplasm] => Fe2+ [cytoplasm] + GDP [cytoplasm] + H+ [cytoplasm] + Phosphate [cytoplasm]. ferrous iron uptake (GTP-dependent), plasma membrane, encoded by genemark_Scaffold_960-abinit-gene-0.8. Homology with Ferrous iron uptake system of Helicobacter pylori
- Fe3+ [extracellular] => Fe3+ [cytoplasm]. ferric iron uptake, plasma membrane, encoded by maker_Scaffold_1851-snap-gene-0.13. Homology with Manganous ion (Mn2+) uptake system, FeoB2 of Porphyromonas gingivalis
- 4 Fe2+ [extracellular] + 4 H+ [extracellular] + O2 [extracellular] => 4 Fe3+ [cytoplasm] + 2 H2O [extracellular]. ferric iron updtake (oxidizing), plasma membrane (EC 1.16.3.1), encoded by maker_Scaffold_1851-snap-gene-0.13. Homology with Ferrous iron uptake system of Helicobacter pylori
- Formate [cytoplasm] + H+ [cytoplasm] => Formate [extracellular] + H+ [extracellular]. formate transport out via proton symport, encoded by maker_Scaffold_134-augustus-gene-0.162. Transport reaction from C. reinhardtii.
- L-Glutamine [extracellular] <=> L-Glutamine [cytoplasm]. L-glutamine transport via diffusion, no gene assigned. The amino acid transport systems are induced by glucose, the uptake if gln is by the general AA transport system
- Glycolate [extracellular] <=> Glycolate [cytoplasm]. glycolate transport via diffusion, no gene assigned.
- Guanine [extracellular] <=> Guanine [cytoplasm]. guanine transport via diffusion, no gene assigned.
- H2O [extracellular] <=> H2O [cytoplasm]. H2O transport, extracellular, encoded by maker_Scaffold_899-augustus-gene-0.126. Homology with a tonoplast intrinsic protein of Pisum sativum
- H2 [cytoplasm] => H2 [extracellular]. hydrogen transport, no gene assigned.
- ATP [cytoplasm] + H2O [cytoplasm] => ADP [cytoplasm] + H+ [extracellular] + Phosphate [cytoplasm]. H+-ATPase, encoded by (maker_Scaffold_805-snap-gene-0.132) or (maker_Scaffold_936-augustus-gene-0.59). Homology with the H+-ATPase (efflux) of Neurospora crassa
- H+ [extracellular] + Bicarbonate [extracellular] => H+ [cytoplasm] + Bicarbonate [cytoplasm]. hco3 transport, no gene assigned. Usage of HCO3 by Chlorella saccharophila has been associated with the participation of external carbonic anhydrase and plasma membrane transporter(s)
- H+ [extracellular] + L-Histidine [extracellular] <=> H+ [cytoplasm] + L-Histidine [cytoplasm]. Amino acid transporter (his-L), extracellular, encoded by maker_Scaffold_97-snap-gene-0.144. The amino acid transport systems are induced by glucose in Chlorella vulgaris
- Hypoxanthine [extracellular] <=> Hypoxanthine [cytoplasm]. hypoxanthine transport via diffusion, no gene assigned.
- L-Leucine [extracellular] <=> L-Leucine [cytoplasm]. L-leucine transport via diffusion, no gene assigned. The amino acid transport systems are induced by glucose in Chlorella vulgaris
- Lidocaine [extracellular] <=> Lidocaine [cytoplasm]. lidocaine transport (extracellular), no gene assigned.
- Monoethylglycinexylidide [extracellular] <=> Monoethylglycinexylidide [cytoplasm]. monoethylglycinexylidide transport (extracellular), no gene assigned.
- Magnesium [extracellular] <=> Magnesium [cytoplasm]. Divalent cation (Mg2+) transport system, extracellular, no gene assigned. Homology with a Divalent cation (Mg2+, Co2+ and Ni2+) transport system, CorA of E. coli (P0ABI4) and Salmonella typhimurium
- H+ [extracellular] + Ammonium [extracellular] <=> H+ [cytoplasm] + Ammonium [cytoplasm]. ammonia transport, extracellular, no gene assigned. NH3 is supposed to be readily permeably through membranes, evidence is growing that there are efficient transport systems specific for NH4+
- Nitrite [extracellular] <=> Nitrite [cytoplasm]. nitrite transport, extracellular, encoded by maker_Scaffold_390-augustus-gene-0.114. Chlorella contains nitrate and urea transport system
- Nitrate [extracellular] <=> Nitrate [cytoplasm]. nitrate transport, extracellular, encoded by maker_Scaffold_390-augustus-gene-0.114. Chlorella contains nitrate and urea transport system
- O2 [extracellular] <=> O2 [cytoplasm]. O2 transport in via diffusion, no gene assigned. The diffusion of O2 between organelles is assumed in green algae
- L-Ornithine [extracellular] <=> L-Ornithine [cytoplasm]. ornithine transport via diffusion, no gene assigned.
- ATP [cytoplasm] + H2O [cytoplasm] + 1-Phosphatidyl-D-myo-inositol (1-(11Z)-octadecenoyl,2-hexadecanoyl, 18:1(11Z)/16:0) [cytoplasm] => ADP [cytoplasm] + H+ [cytoplasm] + 1-Phosphatidyl-D-myo-inositol (1-(11Z)-octadecenoyl,2-hexadecanoyl, 18:1(11Z)/16:0) [extracellular] + Phosphate [cytoplasm]. Aminophospholipid translocase (pail18111Z160), extracellular, encoded by maker_Scaffold_571-augustus-gene-0.82. Fatty acids biosynthesis is predominantly localized in chloroplasts, the precursors need to be transported from the cytoplasm to chloroplast, some transporters had beed studied in plants. Homology with ATPase II of Bos taurus and Saccharomyces cerevisiae
- ATP [cytoplasm] + H2O [cytoplasm] + 1-Phosphatidyl-D-myo-inositol (1-(9Z)-octadecenoyl,2-hexadecanoyl, 18:1(9Z)/16:0) [cytoplasm] => ADP [cytoplasm] + H+ [cytoplasm] + 1-Phosphatidyl-D-myo-inositol (1-(9Z)-octadecenoyl,2-hexadecanoyl, 18:1(9Z)/16:0) [extracellular] + Phosphate [cytoplasm]. Aminophospholipid translocase (pail1819Z160), extracellular, encoded by maker_Scaffold_571-augustus-gene-0.82. Fatty acids biosynthesis is predominantly localized in chloroplasts, the precursors need to be transported from the cytoplasm to chloroplast, some transporters had beed studied in plants. Homology with ATPase II of Bos taurus and Saccharomyces cerevisiae
- ATP [cytoplasm] + H2O [cytoplasm] + phosphatidylethanolamine (18:0/18:1(9Z)) [cytoplasm] => ADP [cytoplasm] + H+ [cytoplasm] + phosphatidylethanolamine (18:0/18:1(9Z)) [extracellular] + Phosphate [cytoplasm]. Aminophospholipid translocase (pe1801819Z), extracellular, encoded by maker_Scaffold_571-augustus-gene-0.82. Fatty acids biosynthesis is predominantly localized in chloroplasts, the precursors need to be transported from the cytoplasm to chloroplast, some transporters had beed studied in plants. Homology with ATPase II of Bos taurus and Saccharomyces cerevisiae
- ATP [cytoplasm] + H2O [cytoplasm] + phosphatidylethanolamine (18:0/18:2(9Z,12Z)) [cytoplasm] => ADP [cytoplasm] + H+ [cytoplasm] + phosphatidylethanolamine (18:0/18:2(9Z,12Z)) [extracellular] + Phosphate [cytoplasm]. Aminophospholipid translocase (pe1801829Z12Z), extracellular, encoded by maker_Scaffold_571-augustus-gene-0.82. Fatty acids biosynthesis is predominantly localized in chloroplasts, the precursors need to be transported from the cytoplasm to chloroplast, some transporters had beed studied in plants. Homology with ATPase II of Bos taurus and Saccharomyces cerevisiae
- ATP [cytoplasm] + H2O [cytoplasm] + phosphatidylethanolamine (18:0/18:3(5Z,9Z,12Z)) [cytoplasm] => ADP [cytoplasm] + H+ [cytoplasm] + phosphatidylethanolamine (18:0/18:3(5Z,9Z,12Z)) [extracellular] + Phosphate [cytoplasm]. Aminophospholipid translocase (pe1801835Z9Z12Z), extracellular, encoded by maker_Scaffold_571-augustus-gene-0.82. Fatty acids biosynthesis is predominantly localized in chloroplasts, the precursors need to be transported from the cytoplasm to chloroplast, some transporters had beed studied in plants. Homology with ATPase II of Bos taurus and Saccharomyces cerevisiae
- ATP [cytoplasm] + H2O [cytoplasm] + phosphatidylethanolamine (18:0/18:4(5Z,9Z,12Z,15Z)) [cytoplasm] => ADP [cytoplasm] + H+ [cytoplasm] + phosphatidylethanolamine (18:0/18:4(5Z,9Z,12Z,15Z)) [extracellular] + Phosphate [cytoplasm]. Aminophospholipid translocase (pe1801845Z9Z12Z15Z), extracellular, encoded by maker_Scaffold_571-augustus-gene-0.82. Fatty acids biosynthesis is predominantly localized in chloroplasts, the precursors need to be transported from the cytoplasm to chloroplast, some transporters had beed studied in plants. Homology with ATPase II of Bos taurus and Saccharomyces cerevisiae
- ATP [cytoplasm] + H2O [cytoplasm] + phosphatidylethanolamine (18:1(11Z)/18:1(9Z)) [cytoplasm] => ADP [cytoplasm] + H+ [cytoplasm] + phosphatidylethanolamine (18:1(11Z)/18:1(9Z)) [extracellular] + Phosphate [cytoplasm]. Aminophospholipid translocase (pe18111Z1819Z), extracellular, encoded by maker_Scaffold_571-augustus-gene-0.82. Fatty acids biosynthesis is predominantly localized in chloroplasts, the precursors need to be transported from the cytoplasm to chloroplast, some transporters had beed studied in plants. Homology with ATPase II of Bos taurus and Saccharomyces cerevisiae
- ATP [cytoplasm] + H2O [cytoplasm] + phosphatidylethanolamine (18:1(11Z)/18:2(9Z,12Z)) [cytoplasm] => ADP [cytoplasm] + H+ [cytoplasm] + phosphatidylethanolamine (18:1(11Z)/18:2(9Z,12Z)) [extracellular] + Phosphate [cytoplasm]. Aminophospholipid translocase (pe18111Z1829Z12Z), extracellular, encoded by maker_Scaffold_571-augustus-gene-0.82. Fatty acids biosynthesis is predominantly localized in chloroplasts, the precursors need to be transported from the cytoplasm to chloroplast, some transporters had beed studied in plants. Homology with ATPase II of Bos taurus and Saccharomyces cerevisiae
- ATP [cytoplasm] + H2O [cytoplasm] + phosphatidylethanolamine (18:1(11Z)/18:3(5Z,9Z,12Z)) [cytoplasm] => ADP [cytoplasm] + H+ [cytoplasm] + phosphatidylethanolamine (18:1(11Z)/18:3(5Z,9Z,12Z)) [extracellular] + Phosphate [cytoplasm]. Aminophospholipid translocase (pe18111Z1835Z9Z12Z), extracellular, encoded by maker_Scaffold_571-augustus-gene-0.82. Fatty acids biosynthesis is predominantly localized in chloroplasts, the precursors need to be transported from the cytoplasm to chloroplast, some transporters had beed studied in plants. Homology with ATPase II of Bos taurus and Saccharomyces cerevisiae
- ATP [cytoplasm] + H2O [cytoplasm] + phosphatidylethanolamine (18:1(11Z)/18:4(5Z,9Z,12Z,15Z)) [cytoplasm] => ADP [cytoplasm] + H+ [cytoplasm] + phosphatidylethanolamine (18:1(11Z)/18:4(5Z,9Z,12Z,15Z)) [extracellular] + Phosphate [cytoplasm]. Aminophospholipid translocase (pe18111Z1845Z9Z12Z15Z), extracellular, encoded by maker_Scaffold_571-augustus-gene-0.82. Fatty acids biosynthesis is predominantly localized in chloroplasts, the precursors need to be transported from the cytoplasm to chloroplast, some transporters had beed studied in plants. Homology with ATPase II of Bos taurus and Saccharomyces cerevisiae
- ATP [cytoplasm] + H2O [cytoplasm] + phosphatidylethanolamine (18:1(9Z)/18:1(9Z)) [cytoplasm] => ADP [cytoplasm] + H+ [cytoplasm] + phosphatidylethanolamine (18:1(9Z)/18:1(9Z)) [extracellular] + Phosphate [cytoplasm]. Aminophospholipid translocase (pe1819Z1819Z), extracellular, encoded by maker_Scaffold_571-augustus-gene-0.82. Fatty acids biosynthesis is predominantly localized in chloroplasts, the precursors need to be transported from the cytoplasm to chloroplast, some transporters had beed studied in plants. Homology with ATPase II of Bos taurus and Saccharomyces cerevisiae
- ATP [cytoplasm] + H2O [cytoplasm] + phosphatidylethanolamine (18:1(9Z)/18:2(9Z,12Z)) [cytoplasm] => ADP [cytoplasm] + H+ [cytoplasm] + phosphatidylethanolamine (18:1(9Z)/18:2(9Z,12Z)) [extracellular] + Phosphate [cytoplasm]. Aminophospholipid translocase (pe1819Z1829Z12Z), extracellular, encoded by maker_Scaffold_571-augustus-gene-0.82. Fatty acids biosynthesis is predominantly localized in chloroplasts, the precursors need to be transported from the cytoplasm to chloroplast, some transporters had beed studied in plants. Homology with ATPase II of Bos taurus and Saccharomyces cerevisiae
- ATP [cytoplasm] + H2O [cytoplasm] + phosphatidylethanolamine (18:1(9Z)/18:3(5Z,9Z,12Z)) [cytoplasm] => ADP [cytoplasm] + H+ [cytoplasm] + phosphatidylethanolamine (18:1(9Z)/18:3(5Z,9Z,12Z)) [extracellular] + Phosphate [cytoplasm]. Aminophospholipid translocase (pe1819Z1835Z9Z12Z), extracellular, encoded by maker_Scaffold_571-augustus-gene-0.82. Fatty acids biosynthesis is predominantly localized in chloroplasts, the precursors need to be transported from the cytoplasm to chloroplast, some transporters had beed studied in plants. Homology with ATPase II of Bos taurus and Saccharomyces cerevisiae
- ATP [cytoplasm] + H2O [cytoplasm] + phosphatidylethanolamine (18:1(9Z)/18:4(5Z,9Z,12Z,15Z)) [cytoplasm] => ADP [cytoplasm] + H+ [cytoplasm] + phosphatidylethanolamine (18:1(9Z)/18:4(5Z,9Z,12Z,15Z)) [extracellular] + Phosphate [cytoplasm]. Aminophospholipid translocase (pe1819Z1845Z9Z12Z15Z), extracellular, encoded by maker_Scaffold_571-augustus-gene-0.82. Fatty acids biosynthesis is predominantly localized in chloroplasts, the precursors need to be transported from the cytoplasm to chloroplast, some transporters had beed studied in plants. Homology with ATPase II of Bos taurus and Saccharomyces cerevisiae
- ATP [cytoplasm] + H2O [cytoplasm] + phosphatidylethanolamine (18:2(9Z,12Z)/18:3(5Z,9Z,12Z)) [cytoplasm] => ADP [cytoplasm] + H+ [cytoplasm] + phosphatidylethanolamine (18:2(9Z,12Z)/18:3(5Z,9Z,12Z)) [extracellular] + Phosphate [cytoplasm]. Aminophospholipid translocase (pe1829Z12Z1835Z9Z12Z), extracellular, encoded by maker_Scaffold_571-augustus-gene-0.82. Fatty acids biosynthesis is predominantly localized in chloroplasts, the precursors need to be transported from the cytoplasm to chloroplast, some transporters had beed studied in plants. Homology with ATPase II of Bos taurus and Saccharomyces cerevisiae
- ATP [cytoplasm] + H2O [cytoplasm] + Phosphatidylglycerol (1-(11Z)-octadecenoyl,2-hexadecanoyl, 18:1(11Z)/16:0) [cytoplasm] => ADP [cytoplasm] + H+ [cytoplasm] + Phosphatidylglycerol (1-(11Z)-octadecenoyl,2-hexadecanoyl, 18:1(11Z)/16:0) [extracellular] + Phosphate [cytoplasm]. Aminophospholipid translocase (pg18111Z160), extracellular, encoded by maker_Scaffold_571-augustus-gene-0.82. Fatty acids biosynthesis is predominantly localized in chloroplasts, the precursors need to be transported from the cytoplasm to chloroplast, some transporters had beed studied in plants. Homology with ATPase II of Bos taurus and Saccharomyces cerevisiae
- ATP [cytoplasm] + H2O [cytoplasm] + Phosphatidylglycerol (1-(9Z)-octadecenoyl,2-hexadecanoyl, 18:1(9Z)/16:0) [cytoplasm] => ADP [cytoplasm] + H+ [cytoplasm] + Phosphatidylglycerol (1-(9Z)-octadecenoyl,2-hexadecanoyl, 18:1(9Z)/16:0) [extracellular] + Phosphate [cytoplasm]. Aminophospholipid translocase (pg1819Z160), extracellular, encoded by maker_Scaffold_571-augustus-gene-0.82. Fatty acids biosynthesis is predominantly localized in chloroplasts, the precursors need to be transported from the cytoplasm to chloroplast, some transporters had beed studied in plants. Homology with ATPase II of Bos taurus and Saccharomyces cerevisiae
- ATP [cytoplasm] + H2O [cytoplasm] + Phosphatidylglycerophosphate (1-(11Z)-octadecenoyl,2-hexadecanoyl, 18:1(11Z)/16:0) [cytoplasm] => ADP [cytoplasm] + H+ [cytoplasm] + Phosphatidylglycerophosphate (1-(11Z)-octadecenoyl,2-hexadecanoyl, 18:1(11Z)/16:0) [extracellular] + Phosphate [cytoplasm]. Aminophospholipid translocase (pgp18111Z160), extracellular, encoded by maker_Scaffold_571-augustus-gene-0.82. Fatty acids biosynthesis is predominantly localized in chloroplasts, the precursors need to be transported from the cytoplasm to chloroplast, some transporters had beed studied in plants. Homology with ATPase II of Bos taurus and Saccharomyces cerevisiae
- ATP [cytoplasm] + H2O [cytoplasm] + Phosphatidylglycerophosphate (1-(9Z)-octadecenoyl,2-hexadecanoyl, 18:1(9Z)/16:0) [cytoplasm] => ADP [cytoplasm] + H+ [cytoplasm] + Phosphatidylglycerophosphate (1-(9Z)-octadecenoyl,2-hexadecanoyl, 18:1(9Z)/16:0) [extracellular] + Phosphate [cytoplasm]. Aminophospholipid translocase (pgp1819Z160), extracellular, encoded by maker_Scaffold_571-augustus-gene-0.82. Fatty acids biosynthesis is predominantly localized in chloroplasts, the precursors need to be transported from the cytoplasm to chloroplast, some transporters had beed studied in plants. Homology with ATPase II of Bos taurus and Saccharomyces cerevisiae
- H+ [extracellular] + Phosphate [extracellular] <=> H+ [cytoplasm] + Phosphate [cytoplasm]. phosphate transport, extracellular, encoded by (maker_Scaffold_708-augustus-gene-0.102) or (genemark_Scaffold_132-abinit-gene-0.10) or (maker_Scaffold_210-snap-gene-0.15). A carrier turnover and phosphate uptake in Chlorella pyrenoidosa transporter had been studied
- D-Ribose [extracellular] <=> D-Ribose [cytoplasm]. D-ribose transport via diffusion, no gene assigned. Monosaccharide carrier transporters present in Chlorella vulgaris, CkHUP1 has been purified and reconstituted into proteoliposomes ans analyzed in vitro
- Selenite [extracellular] <=> Selenite [cytoplasm]. Selenite transport via diffusion, cytosol, no gene assigned.
- Sodium [extracellular] + Sulfate [extracellular] <=> Sodium [cytoplasm] + Sulfate [cytoplasm]. Sulfate:Na+ symporter, extracellular, encoded by genemark_Scaffold_458-abinit-gene-0.18. Transport reaction from C. reinhardtii.
- H+ [extracellular] + Sulfate [extracellular] <=> H+ [cytoplasm] + Sulfate [cytoplasm]. sulfate transport, extracellular, encoded by (genemark_Scaffold_811-abinit-gene-0.24) or (maker_Scaffold_608-augustus-gene-0.70). sulfate transporter consisting of four subunits has been studied in Chlorella vulgaris, homology with a Low-affinity sulfate transporter3, Sut3 of Stylosanthes hamata
- Succinate [extracellular] <=> Succinate [cytoplasm]. succinate transport via diffusion, no gene assigned.
- Tegafur [extracellular] <=> Tegafur [cytoplasm]. nucleobase transport, tegafur (extracellular), encoded by maker_Scaffold_5-augustus-gene-0.195. Monosaccharide carrier transporters present in Chlorella vulgaris
- Thioguanine [extracellular] <=> Thioguanine [cytoplasm]. nucleobase transport, thioguanine (extracellular), encoded by maker_Scaffold_5-augustus-gene-0.195.
- Thiosulfate [extracellular] <=> Thiosulfate [cytoplasm]. Thiosulfate transport, extracellular, no gene assigned. sulfate transporter consisting of four subunits has been studied in Chlorella vulgaris
- H+ [extracellular] + Urate [extracellular] <=> H+ [cytoplasm] + Urate [cytoplasm]. Urate permease, encoded by maker_Scaffold_5-augustus-gene-0.195. Transporter studied in Chlorella. Homology with the High affinity uric acid-xanthine permease of Emericella (Aspergillus) nidulans
- Sodium [extracellular] + Urea [extracellular] <=> Sodium [cytoplasm] + Urea [cytoplasm]. Urea active transporter, extracellular, encoded by snap_masked_Scaffold_1283-abinit-gene-0.7. Chlorella contains nitrate and urea transport system
- H+ [extracellular] + glc-A [extracellular] <=> alpha-D-glucose [cytoplasm] + H+ [cytoplasm]. The glucose/fructose:H+ symporter, STP13, encoded by (maker_Scaffold_522-augustus-gene-0.35) or (maker_Scaffold_128-snap-gene-0.153) or (maker_Scaffold_872-augustus-gene-0.29) or (maker_Scaffold_644-augustus-gene-0.82) or (maker_Scaffold_479-augustus-gene-0.63) or (maker_Scaffold_458-augustus-gene-0.106). Glucose symporter studied in Chlorella vulgaris, transporters insite the cell are assumed
- btn [extracellular] <=> Biotin [chloroplast]. Biotin transport, no gene assigned.
- thm [extracellular] <=> Thiamin [chloroplast]. Thiamine transport, no gene assigned.
- ncam <=> Nicotinamide in the cytoplasm. Nicotinamide transport, no gene assigned.